A KEGG organism pathway
Organism: Mycolicibacterium chubuense (Prokaryotes > Bacteria > Actinomycetota > Mycolicibacterium) (part 7 of 9)
Projected from a reference pathway through KEGG orthologs, so not all of it need apply to this organism.

Further reactions
* 2-Hydroxy-2,4-pentadienoate <=> 2-Hydroxy-6-oxonona-2,4-diene-1,9-dioate. 2-Hydroxy-2,4-pentadienoate + Succinate <=> 2-Hydroxy-6-oxonona-2,4-diene-1,9-dioate + H2O (R02603, EC 3.7.1.14). Catalysed by 2-hydroxy-6-oxonona-2,4-dienedioate hydrolase: Mycch_3603, Mycch_3690.
* 2-Methylpropanoyl-CoA <=> 2-Methylprop-2-enoyl-CoA. 2-Methylpropanoyl-CoA + Acceptor <=> 2-Methylprop-2-enoyl-CoA + Reduced acceptor (R02661, EC 1.3.8.5, 1.3.8.7). Catalysed by acyl-CoA dehydrogenase: Mycch_0101, Mycch_0244, Mycch_1539, Mycch_1552, Mycch_1577, Mycch_2294, Mycch_3403, Mycch_3639, Mycch_3644, Mycch_3648, Mycch_4242, Mycch_5067, Mycch_5169, Mycch_5593; short-chain 2-methylacyl-CoA dehydrogenase: Mycch_3532.
* 2-Methylprop-2-enoyl-CoA <=> (S)-3-Hydroxyisobutyryl-CoA. 2-Methylprop-2-enoyl-CoA + H2O <=> (S)-3-Hydroxyisobutyryl-CoA (R04224, EC 4.2.1.17). Catalysed by enoyl-CoA hydratase: Mycch_1808, Mycch_2459, Mycch_3526, Mycch_4094; 3-hydroxyacyl-CoA dehydrogenase / enoyl-CoA hydratase / 3-hydroxybutyryl-CoA epimerase: Mycch_4432.
* (S)-3-Hydroxyisobutyrate <=> (S)-Methylmalonate semialdehyde. (S)-3-Hydroxyisobutyrate + NAD+ <=> (S)-Methylmalonate semialdehyde + NADH + H+ (R05066, EC 1.1.1.31). Catalysed by 3-hydroxyisobutyrate dehydrogenase: Mycch_0986, Mycch_2943, Mycch_3609, Mycch_3610.
* (S)-Methylmalonate semialdehyde <=> Propanoyl-CoA. (S)-Methylmalonate semialdehyde + CoA + NAD+ <=> Propanoyl-CoA + CO2 + NADH + H+ (R00935, EC 1.2.1.27). Catalysed by malonate-semialdehyde dehydrogenase (acetylating) / methylmalonate-semialdehyde dehydrogenase: Mycch_0988, Mycch_1686, Mycch_3470.
* (S)-Methylmalonate semialdehyde <=> Methylmalonate. (S)-Methylmalonate semialdehyde + NAD+ + H2O <=> Methylmalonate + NADH + H+ (R03869, EC 1.2.1.3). Catalysed by aldehyde dehydrogenase (NAD+): Mycch_0094, Mycch_0213, Mycch_1580, Mycch_1750, Mycch_1942, Mycch_1976, Mycch_2488, Mycch_3588, Mycch_4334, Mycch_4518.
* (S)-Methylmalonate semialdehyde <=> L-3-Aminoisobutanoate. L-3-Aminoisobutanoate + 2-Oxoglutarate <=> (S)-Methylmalonate semialdehyde + L-Glutamate (R04188, EC 2.6.1.22). Catalysed by 4-aminobutyrate aminotransferase / (S)-3-amino-2-methylpropionate transaminase / 5-aminovalerate transaminase: Mycch_2310.
* 2-Methylpropanoyl-CoA <=> [Dihydrolipoyllysine-residue (2-methylpropanoyl)transferase] S-(2-methylpropanoyl)dihydrolipoyllysine. 2-Methylpropanoyl-CoA + Enzyme N6-(dihydrolipoyl)lysine <=> CoA + [Dihydrolipoyllysine-residue (2-methylpropanoyl)transferase] S-(2-methylpropanoyl)dihydrolipoyllysine (R02662, EC 2.3.1.168). Catalysed by 2-oxoisovalerate dehydrogenase E2 component (dihydrolipoyl transacylase): Mycch_3527.
* D-Phenylalanine <=> Phenylpyruvate. D-Phenylalanine + H2O + Quinone <=> Phenylpyruvate + Ammonia + Hydroquinone (R01374, EC 1.4.5.1). Catalysed by D-amino-acid dehydrogenase: Mycch_4178.
* 2-Phenylacetamide <=> Phenylacetic acid. 2-Phenylacetamide + H2O <=> Phenylacetic acid + Ammonia (R02540, EC 3.5.1.4). Catalysed by amidase: Mycch_1967, Mycch_2884, Mycch_3351, Mycch_5206.
* L-Phenylalanine <=> 2-Phenylacetamide. L-Phenylalanine + Oxygen <=> 2-Phenylacetamide + CO2 (R00698, EC 1.11.1.21). Catalysed by catalase-peroxidase: Mycch_2701.
* 4-Coumaryl alcohol <=> p-Hydroxyphenyl lignin (R04007, EC 1.11.1.21). Catalysed by catalase-peroxidase: Mycch_2701.
* Coniferyl alcohol <=> Guaiacyl lignin (R02596, EC 1.11.1.21). Catalysed by catalase-peroxidase: Mycch_2701.
* Sinapyl alcohol <=> Syringyl lignin (R03919, EC 1.11.1.21). Catalysed by catalase-peroxidase: Mycch_2701.
* Itaconate <=> Itaconyl-CoA. ATP + Itaconate + CoA <=> ADP + Orthophosphate + Itaconyl-CoA (R02404, EC 6.2.1.5). Catalysed by succinyl-CoA synthetase alpha subunit: Mycch_4264; succinyl-CoA synthetase beta subunit: Mycch_4265.
* Itaconate <=> Itaconyl-CoA. Succinyl-CoA + Itaconate <=> Succinate + Itaconyl-CoA (R02407, EC 2.8.3.-). Catalysed by itaconate CoA-transferase: Mycch_3647.
* 2-Deoxy-5-keto-D-gluconic acid 6-phosphate <=> 2-Deoxy-5-keto-D-gluconic acid. 2-Deoxy-5-keto-D-gluconic acid + ATP <=> 2-Deoxy-5-keto-D-gluconic acid 6-phosphate + ADP (R05661, EC 2.7.1.92). Catalysed by 5-dehydro-2-deoxygluconokinase: Mycch_3465.
* D-Fructose 6-phosphate <=> D-Fructose 1,6-bisphosphate. Diphosphate + D-Fructose 6-phosphate <=> Orthophosphate + D-Fructose 1,6-bisphosphate (R00764, EC 2.7.1.90). Catalysed by ATP-dependent phosphofructokinase / diphosphate-dependent phosphofructokinase: Mycch_1833.
* GTP <=> GMP. GTP + H2O <=> GMP + Diphosphate (R00426, EC 3.6.1.9). Catalysed by nucleoside triphosphate diphosphatase: Mycch_4174.
* GTP <=> Guanosine 3'-diphosphate 5'-triphosphate. ATP + GTP <=> AMP + Guanosine 3'-diphosphate 5'-triphosphate (R00429, EC 2.7.6.5). Catalysed by GTP diphosphokinase / guanosine-3',5'-bis(diphosphate) 3'-diphosphatase: Mycch_2316.
* Guanosine 3'-diphosphate 5'-triphosphate <=> Guanosine 3',5'-bis(diphosphate). Guanosine 3'-diphosphate 5'-triphosphate + H2O <=> Guanosine 3',5'-bis(diphosphate) + Orthophosphate (R03409, EC 3.6.1.11, 3.6.1.40). Catalysed by exopolyphosphatase / guanosine-5'-triphosphate,3'-diphosphate pyrophosphatase: Mycch_0607, Mycch_4165.
* Guanosine 3',5'-bis(diphosphate) <=> GDP. Guanosine 3',5'-bis(diphosphate) + H2O <=> GDP + Diphosphate (R00336, EC 3.1.7.2). Catalysed by GTP diphosphokinase / guanosine-3',5'-bis(diphosphate) 3'-diphosphatase: Mycch_2316.
* GDP <=> GTP. GTP + Pyruvate <=> GDP + Phosphoenolpyruvate (R00430, EC 2.7.1.40). Catalysed by pyruvate kinase: Mycch_2547.
* GTP <=> 3',5'-Cyclic GMP. GTP <=> 3',5'-Cyclic GMP + Diphosphate (R00434, EC 4.6.1.1). Catalysed by adenylate cyclase: Mycch_1550, Mycch_1790, Mycch_2343, Mycch_2559, Mycch_3709, Mycch_3850, Mycch_4021, Mycch_4748, Mycch_4822.
* Guanosine <=> Guanine. Guanosine + H2O <=> Guanine + D-Ribose (R01677, EC 3.2.2.1). Catalysed by purine nucleosidase: Mycch_1128.
* Guanine <=> GMP. GMP + Diphosphate <=> Guanine + 5-Phospho-alpha-D-ribose 1-diphosphate (R01229, EC 2.4.2.8). Catalysed by hypoxanthine phosphoribosyltransferase: Mycch_4727.
* Xanthosine <=> Xanthine. Xanthosine + H2O <=> Xanthine + D-Ribose (R02143, EC 3.2.2.1). Catalysed by purine nucleosidase: Mycch_1128.
* Xanthine <=> Xanthosine 5'-phosphate. Xanthosine 5'-phosphate + Diphosphate <=> Xanthine + 5-Phospho-alpha-D-ribose 1-diphosphate (R02142, EC 2.4.2.8). Catalysed by hypoxanthine phosphoribosyltransferase: Mycch_4727.
* Xanthosine 5'-phosphate <=> Xanthosine. Xanthosine 5'-phosphate + H2O <=> Xanthosine + Orthophosphate (R02719, EC 3.1.3.5). Catalysed by 5'-nucleotidase: Mycch_1952.
* Xanthosine <=> Xanthine. Xanthosine + Orthophosphate <=> Xanthine + alpha-D-Ribose 1-phosphate (R02297, EC 2.4.2.1). Catalysed by purine-nucleoside phosphorylase: Mycch_1217.
* dGTP <=> dGMP. dGTP + H2O <=> dGMP + Diphosphate (R01855, EC 3.6.1.-). Catalysed by XTP/dITP diphosphohydrolase: Mycch_3731.
* dGTP <=> Deoxyguanosine. dGTP + H2O <=> Deoxyguanosine + Triphosphate (R01856, EC 3.1.5.1). Catalysed by dGTPase: Mycch_3341.
* Deoxyguanosine <=> dGMP. dGMP + H2O <=> Deoxyguanosine + Orthophosphate (R01968, EC 3.1.3.5). Catalysed by 5'-nucleotidase: Mycch_1952.
* Deoxyguanosine <=> Guanine. Deoxyguanosine + Orthophosphate <=> Guanine + 2-Deoxy-D-ribose 1-phosphate (R01969, EC 2.4.2.1). Catalysed by purine-nucleoside phosphorylase: Mycch_1217.
* Dihydrofolate <=> Folate. Dihydrofolate + NAD+ <=> Folate + NADH + H+ (R02235, EC 1.5.1.3). Catalysed by dihydrofolate reductase: Mycch_2082.
* Folate <=> Tetrahydrofolate. Tetrahydrofolate + 2 NAD+ <=> Folate + 2 NADH + 2 H+ (R00937, EC 1.5.1.3). Catalysed by dihydrofolate reductase: Mycch_2082.
* Tetrahydrofolate <=> 10-Formyltetrahydrofolate. 10-Formyltetrahydrofolate + H2O <=> Formate + Tetrahydrofolate (R00944, EC 3.5.1.10). Catalysed by formyltetrahydrofolate deformylase: Mycch_0907.
* Folinic acid <=> 5,10-Methenyltetrahydrofolate. ATP + Folinic acid + H+ <=> ADP + Orthophosphate + 5,10-Methenyltetrahydrofolate (R02301, EC 6.3.3.2). Catalysed by 5-formyltetrahydrofolate cyclo-ligase: Mycch_4227.
* Tetrahydrofolate <=> 10-Formyltetrahydrofolate. L-Methionyl-tRNA + 10-Formyltetrahydrofolate <=> Tetrahydrofolate + N-Formylmethionyl-tRNA (R03940, EC 2.1.2.9). Catalysed by methionyl-tRNA formyltransferase: Mycch_2411.
* Tetrahydrofolate <=> 5,10-Methenyltetrahydrofolate. 5'-Phosphoribosylglycinamide + 5,10-Methenyltetrahydrofolate + H2O <=> 5'-Phosphoribosyl-N-formylglycinamide + Tetrahydrofolate (R04326, EC 2.1.2.2). Catalysed by phosphoribosylglycinamide formyltransferase 1: Mycch_4251.
* Folate <=> Tetrahydrofolate. Tetrahydrofolate + 2 NADP+ <=> Folate + 2 NADPH + 2 H+ (R00940, EC 1.5.1.3). Catalysed by dihydrofolate reductase: Mycch_2082.
* Dihydrofolate <=> Folate. Dihydrofolate + NADP+ <=> Folate + NADPH + H+ (R02236, EC 1.5.1.3). Catalysed by dihydrofolate reductase: Mycch_2082.
* L-Methionine <=> Methanethiol. O-Acetyl-L-homoserine + Methanethiol <=> L-Methionine + Acetate (R00651, EC 2.5.1.49). Catalysed by O-acetylhomoserine (thiol)-lyase: Mycch_1159.
* Methanethiol <=> Hydrogen sulfide. Methanethiol + Oxygen + H2O <=> Hydrogen sulfide + Formaldehyde + Hydrogen peroxide (R01851, EC 1.8.3.4). Catalysed by methanethiol oxidase: Mycch_0722.
* Thiosulfate <=> Sulfite. Thiosulfate + Cyanide ion <=> Sulfite + Thiocyanate (R01931, EC 2.8.1.1). Catalysed by thiosulfate/3-mercaptopyruvate sulfurtransferase: Mycch_0839, Mycch_1270, Mycch_4470.
* Adenylyl sulfate <=> P1,P4-Bis(5'-adenosyl)tetraphosphate. Adenylyl sulfate + ATP <=> Sulfate + P1,P4-Bis(5'-adenosyl)tetraphosphate (R01618, EC 2.7.7.53). Catalysed by ATP adenylyltransferase: Mycch_2286.
* AMP <=> Adenosine. ATP + Adenosine <=> ADP + AMP (R00185, EC 2.7.1.20). Catalysed by adenosine kinase: Mycch_3205.
* Adenosine <=> Adenine. Adenosine + H2O <=> Adenine + D-Ribose (R01245, EC 3.2.2.1). Catalysed by purine nucleosidase: Mycch_1128.
* Adenosine <=> Adenine. Adenosine + Orthophosphate <=> Adenine + alpha-D-Ribose 1-phosphate (R01561, EC 2.4.2.1). Catalysed by purine-nucleoside phosphorylase: Mycch_1217; purine-nucleoside/S-methyl-5'-thioadenosine phosphorylase / adenosine deaminase: Mycch_3159.
* AMP <=> Adenine. AMP + Diphosphate <=> Adenine + 5-Phospho-alpha-D-ribose 1-diphosphate (R00190, EC 2.4.2.7). Catalysed by adenine phosphoribosyltransferase: Mycch_2315.
* P1,P4-Bis(5'-adenosyl)tetraphosphate <=> ADP. ADP + ATP <=> Orthophosphate + P1,P4-Bis(5'-adenosyl)tetraphosphate (R00126, EC 2.7.7.53). Catalysed by ATP adenylyltransferase: Mycch_2286.
* ATP <=> AMP. ATP + H2O <=> AMP + Diphosphate (R00087, EC 3.6.1.9). Catalysed by nucleoside triphosphate diphosphatase: Mycch_4174.
* ATP <=> 3',5'-Cyclic AMP. ATP <=> 3',5'-Cyclic AMP + Diphosphate (R00089, EC 4.6.1.1). Catalysed by adenylate cyclase: Mycch_1550, Mycch_1790, Mycch_2343, Mycch_2559, Mycch_3709, Mycch_3850, Mycch_4021, Mycch_4748, Mycch_4822.
* dATP <=> dADP. dATP + Pyruvate <=> dADP + Phosphoenolpyruvate (R01138, EC 2.7.1.40). Catalysed by pyruvate kinase: Mycch_2547.
* dADP <=> dAMP. ATP + dAMP <=> ADP + dADP (R01547, EC 2.7.4.3). Catalysed by adenylate kinase: Mycch_0974, Mycch_5330.
* dAMP <=> Deoxyadenosine. dAMP + H2O <=> Deoxyadenosine + Orthophosphate (R02088, EC 3.1.3.5). Catalysed by 5'-nucleotidase: Mycch_1952.
* Deoxyadenosine <=> Deoxyinosine. Deoxyadenosine + H2O <=> Deoxyinosine + Ammonia (R02556, EC 3.5.4.4). Catalysed by adenosine deaminase: Mycch_1203.
* Deoxyadenosine <=> Adenine. Deoxyadenosine + Orthophosphate <=> Adenine + 2-Deoxy-D-ribose 1-phosphate (R02557, EC 2.4.2.1). Catalysed by purine-nucleoside phosphorylase: Mycch_1217.
* Sulfite <=> Sulfate. Sulfite + Oxygen + H2O <=> Sulfate + Hydrogen peroxide (R00533, EC 1.8.3.1). Catalysed by sulfite oxidase: Mycch_1474.
* Hydrogen sulfide <=> Sulfur. Hydrogen sulfide + NAD+ <=> Sulfur + NADH + H+ (R10419, EC 1.8.1.18). Catalysed by CoA-dependent NAD(P)H sulfur oxidoreductase: Mycch_5453, Mycch_5967.
* Hydrogen sulfide <=> Sulfur. Hydrogen sulfide + NADP+ <=> Sulfur + NADPH + H+ (R10438, EC 1.8.1.18). Catalysed by CoA-dependent NAD(P)H sulfur oxidoreductase: Mycch_5453, Mycch_5967.
* Methanesulfonic acid <=> Sulfite. Methanesulfonic acid + Reduced FMN + Oxygen <=> FMN + Sulfite + H2O + Formaldehyde (R10206, EC 1.14.14.34, 1.14.14.5). Catalysed by FMN reductase: Mycch_3683.
* Methanethiol <=> Dimethyl sulfide. S-Adenosyl-L-methionine + Methanethiol <=> S-Adenosyl-L-homocysteine + Dimethyl sulfide (R11546, EC 2.1.1.334). Catalysed by methanethiol S-methyltransferase: Mycch_1328, Mycch_3521, Mycch_4537.
* Cob(I)yrinate a,c diamide <=> Adenosyl cobyrinate a,c diamide. Cob(I)yrinate a,c diamide + ATP <=> Adenosyl cobyrinate a,c diamide + Triphosphate (R05220, EC 2.5.1.17). Catalysed by cob(I)alamin adenosyltransferase: Mycch_3766; cob(I)alamin adenosyltransferase: Mycch_2037.
* 1-(5'-Phosphoribosyl)-5-amino-4-imidazolecarboxamide <=> 5-Amino-4-imidazolecarboxyamide. 1-(5'-Phosphoribosyl)-5-amino-4-imidazolecarboxamide + Diphosphate <=> 5-Amino-4-imidazolecarboxyamide + 5-Phospho-alpha-D-ribose 1-diphosphate (R04378, EC 2.4.2.7). Catalysed by adenine phosphoribosyltransferase: Mycch_2315.
* Inosine <=> Hypoxanthine. Inosine + H2O <=> Hypoxanthine + D-Ribose (R01770, EC 3.2.2.1). Catalysed by purine nucleosidase: Mycch_1128.
* Hypoxanthine <=> Deoxyinosine. Deoxyinosine + Orthophosphate <=> Hypoxanthine + 2-Deoxy-D-ribose 1-phosphate (R02748, EC 2.4.2.1). Catalysed by purine-nucleoside phosphorylase: Mycch_1217.
* IMP <=> Hypoxanthine. IMP + Diphosphate <=> Hypoxanthine + 5-Phospho-alpha-D-ribose 1-diphosphate (R01132, EC 2.4.2.8). Catalysed by hypoxanthine phosphoribosyltransferase: Mycch_4727.
* IMP <=> GMP. IMP + Ammonia + NADP+ <=> GMP + NADPH + H+ (R01134, EC 1.7.1.7). Catalysed by GMP reductase: Mycch_2790.
* Dimethylallyl diphosphate <=> tRNA containing 6-isopentenyladenosine. Dimethylallyl diphosphate + tRNA adenine <=> Diphosphate + tRNA containing 6-isopentenyladenosine (R01122, EC 2.5.1.75). Catalysed by tRNA dimethylallyltransferase: Mycch_2132.
* 3-Methyl-2-oxobutanoic acid <=> L-Valine. L-Valine + Pyruvate <=> 3-Methyl-2-oxobutanoic acid + L-Alanine (R01215, EC 2.6.1.66). Catalysed by alanine-synthesizing transaminase: Mycch_0394.
* 3-Methyl-2-oxobutanoic acid <=> [Dihydrolipoyllysine-residue (2-methylpropanoyl)transferase] S-(2-methylpropanoyl)dihydrolipoyllysine. 3-Methyl-2-oxobutanoic acid + Enzyme N6-(lipoyl)lysine <=> [Dihydrolipoyllysine-residue (2-methylpropanoyl)transferase] S-(2-methylpropanoyl)dihydrolipoyllysine + CO2 (R01701, EC 1.2.4.4). Catalysed by 2-oxoisovalerate dehydrogenase E1 component subunit alpha: Mycch_3529; 2-oxoisovalerate dehydrogenase E1 component subunit beta: Mycch_3528; 2-oxoisovalerate dehydrogenase E1 component: Mycch_2176.
* 2-Oxobutanoate <=> 2-(alpha-Hydroxypropyl)thiamine diphosphate. 2-Oxobutanoate + Thiamin diphosphate <=> 2-(alpha-Hydroxypropyl)thiamine diphosphate + CO2 (R10996, EC 1.2.4.4). Catalysed by 2-oxoisovalerate dehydrogenase E1 component subunit alpha: Mycch_3529; 2-oxoisovalerate dehydrogenase E1 component subunit beta: Mycch_3528; 2-oxoisovalerate dehydrogenase E1 component: Mycch_2176.
* 2-(alpha-Hydroxypropyl)thiamine diphosphate <=> Enzyme N6-(S-propyldihydrolipoyl)lysine. 2-(alpha-Hydroxypropyl)thiamine diphosphate + Enzyme N6-(lipoyl)lysine <=> Enzyme N6-(S-propyldihydrolipoyl)lysine + Thiamin diphosphate (R10997, EC 1.2.4.4). Catalysed by 2-oxoisovalerate dehydrogenase E1 component subunit alpha: Mycch_3529; 2-oxoisovalerate dehydrogenase E1 component subunit beta: Mycch_3528; 2-oxoisovalerate dehydrogenase E1 component: Mycch_2176.
* (S)-3-Methyl-2-oxopentanoic acid <=> [Dihydrolipoyllysine-residue (2-methylpropanoyl)transferase] S-(2-methylbutanoyl)dihydrolipoyllysine. (S)-3-Methyl-2-oxopentanoic acid + Enzyme N6-(lipoyl)lysine <=> [Dihydrolipoyllysine-residue (2-methylpropanoyl)transferase] S-(2-methylbutanoyl)dihydrolipoyllysine + CO2 (R04225, EC 1.2.4.4). Catalysed by 2-oxoisovalerate dehydrogenase E1 component subunit alpha: Mycch_3529; 2-oxoisovalerate dehydrogenase E1 component subunit beta: Mycch_3528; 2-oxoisovalerate dehydrogenase E1 component: Mycch_2176.
* (S)-2-Methylbutanoyl-CoA <=> [Dihydrolipoyllysine-residue (2-methylpropanoyl)transferase] S-(2-methylbutanoyl)dihydrolipoyllysine. (S)-2-Methylbutanoyl-CoA + Enzyme N6-(dihydrolipoyl)lysine <=> CoA + [Dihydrolipoyllysine-residue (2-methylpropanoyl)transferase] S-(2-methylbutanoyl)dihydrolipoyllysine (R03174, EC 2.3.1.168). Catalysed by 2-oxoisovalerate dehydrogenase E2 component (dihydrolipoyl transacylase): Mycch_3527.
* D-Fructose <=> D-Fructose 6-phosphate. ATP + D-Fructose <=> ADP + D-Fructose 6-phosphate (R00760, EC 2.7.1.4). Catalysed by fructokinase: Mycch_4292, Mycch_4926.
* D-Fructose 1-phosphate <=> Glycerone phosphate. D-Fructose 1-phosphate <=> Glycerone phosphate + D-Glyceraldehyde (R02568, EC 4.1.2.13). Catalysed by fructose-bisphosphate aldolase, class I: Mycch_2588; fructose-bisphosphate aldolase, class II: Mycch_0434.
* D-Fructose 1-phosphate <=> D-Fructose 1,6-bisphosphate. ATP + D-Fructose 1-phosphate <=> ADP + D-Fructose 1,6-bisphosphate (R13203, EC 2.7.1.56). Catalysed by 1-phosphofructokinase: Mycch_0085.
* D-Fructose <=> D-Fructose 1-phosphate. Protein N(pi)-phospho-L-histidine + D-Fructose <=> Protein histidine + D-Fructose 1-phosphate (R03232, EC 2.7.1.202). Catalysed by fructose PTS system EIIBC or EIIC component: Mycch_0084.
* alpha-D-Glucose <=> beta-D-Glucose (R01602, EC 5.1.3.3). Catalysed by aldose 1-epimerase: Mycch_0416.
* beta-D-Glucose <=> beta-D-Glucose 6-phosphate. ATP + beta-D-Glucose <=> ADP + beta-D-Glucose 6-phosphate (R01600, EC 2.7.1.2). Catalysed by glucokinase: Mycch_0896.
* beta-D-Glucose <=> beta-D-Glucose 6-phosphate. Polyphosphate + beta-D-Glucose <=> Polyphosphate + beta-D-Glucose 6-phosphate (R02187, EC 2.7.1.63). Catalysed by polyphosphate glucokinase: Mycch_2158.
* CTP <=> CMP. CTP + H2O <=> CMP + Diphosphate (R00515, EC 3.6.1.9, 3.6.1.-). Catalysed by nucleoside triphosphate diphosphatase: Mycch_4174; nucleoside triphosphate pyrophosphatase: Mycch_1287.
* CMP <=> Cytidine. CMP + H2O <=> Cytidine + Orthophosphate (R00511, EC 3.1.3.5). Catalysed by 5'-nucleotidase: Mycch_1952.
* Cytidine <=> Uridine. Cytidine + H2O <=> Uridine + Ammonia (R01878, EC 3.5.4.5). Catalysed by cytidine deaminase: Mycch_1201.
* Uracil <=> Cytosine. Cytosine + H2O <=> Uracil + Ammonia (R00974, EC 3.5.4.1). Catalysed by cytosine/creatinine deaminase: Mycch_3488.
* CDP <=> CMP. ATP + CMP <=> ADP + CDP (R00512, EC 2.7.4.25). Catalysed by CMP/dCMP kinase: Mycch_2647.
* dCTP <=> dUTP. dCTP + H2O <=> dUTP + Ammonia (R02325, EC 3.5.4.13). Catalysed by dCTP deaminase: Mycch_0378.
* dUDP <=> dUMP. ATP + dUMP <=> ADP + dUDP (R02098, EC 2.7.4.9). Catalysed by dTMP kinase: Mycch_1359.
* L-Lysine <=> (3S)-3,6-Diaminohexanoate (R00461, EC 5.4.3.2). Catalysed by lysine 2,3-aminomutase: Mycch_4613.
* Cadaverine <=> 5-Aminopentanal. Cadaverine + H2O + Oxygen <=> 5-Aminopentanal + Ammonia + Hydrogen peroxide (R06740, EC 1.4.3.21). Catalysed by primary-amine oxidase: Mycch_3038.
* L-Serine <=> Dehydroalanine. L-Serine <=> Dehydroalanine + H2O (R00590, EC 4.3.1.17). Catalysed by L-serine dehydratase: Mycch_0012.
* L-Serine <=> L-Cysteine. L-Serine + Hydrogen sulfide <=> L-Cysteine + H2O (R00891, EC 4.2.1.22). Catalysed by cystathionine beta-synthase: Mycch_4087.
* L-Serine <=> 5,10-Methylenetetrahydromethanopterin. L-Serine + 5,6,7,8-Tetrahydromethanopterin <=> 5,10-Methylenetetrahydromethanopterin + Glycine + H2O (R09099, EC 2.1.2.1). Catalysed by glycine hydroxymethyltransferase: Mycch_4068.
* Chitobiose <=> N-Acetyl-D-glucosamine. Chitobiose + H2O <=> 2 N-Acetyl-D-glucosamine (R00022, EC 3.2.1.52). Catalysed by beta-N-acetylhexosaminidase: Mycch_0226.
* Uroporphyrinogen I <=> Coproporphyrinogen I. Uroporphyrinogen I <=> Coproporphyrinogen I + 4 CO2 (R04972, EC 4.1.1.37). Catalysed by uroporphyrinogen decarboxylase: Mycch_2180.
* Protoporphyrin <=> Magnesium protoporphyrin. ATP + Protoporphyrin + Magnesium cation + H2O <=> ADP + Orthophosphate + Magnesium protoporphyrin + 2 H+ (R03877, EC 6.6.1.1). Catalysed by magnesium chelatase subunit D: Mycch_2036; magnesium chelatase subunit I: Mycch_4249.
* Heme <=> Heme O. Heme + H2O + trans,trans-Farnesyl diphosphate <=> Heme O + Diphosphate (R07411, EC 2.5.1.141). Catalysed by heme o synthase: Mycch_2443.
* Heme O <=> Heme A. Heme O + H2O + 2 Acceptor <=> Heme A + 2 Reduced acceptor (R07412, EC 1.17.99.9). Catalysed by heme a synthase: Mycch_2446.
* Hydroxyproline <=> L-1-Pyrroline-3-hydroxy-5-carboxylate. Hydroxyproline + NAD+ <=> L-1-Pyrroline-3-hydroxy-5-carboxylate + NADH + H+ (R03291, EC 1.5.1.2). Catalysed by pyrroline-5-carboxylate reductase: Mycch_0611.
* Hydroxyproline <=> L-1-Pyrroline-3-hydroxy-5-carboxylate. Hydroxyproline + NADP+ <=> L-1-Pyrroline-3-hydroxy-5-carboxylate + NADPH + H+ (R03293, EC 1.5.1.2). Catalysed by pyrroline-5-carboxylate reductase: Mycch_0611.
* alpha-D-Ribose 1-phosphate <=> D-Ribose 5-phosphate (R01057, EC 5.4.2.2). Catalysed by phosphoglucomutase: Mycch_1646.
* UMP <=> UTP. UTP + H2O <=> UMP + Diphosphate (R00662, EC 3.6.1.9, 3.6.1.-). Catalysed by nucleoside triphosphate diphosphatase: Mycch_4174; nucleoside triphosphate pyrophosphatase: Mycch_1287.
* UMP <=> Uridine. UMP + H2O <=> Uridine + Orthophosphate (R00963, EC 3.1.3.5). Catalysed by 5'-nucleotidase: Mycch_1952.
* UMP <=> Uracil. UMP + Diphosphate <=> Uracil + 5-Phospho-alpha-D-ribose 1-diphosphate (R00966, EC 2.4.2.9). Catalysed by uracil phosphoribosyltransferase: Mycch_1213, Mycch_2900; pyrimidine operon attenuation protein / uracil phosphoribosyltransferase: Mycch_2394.
* Thiamin diphosphate <=> Thiamin monophosphate. Thiamin diphosphate + H2O <=> Thiamin monophosphate + Orthophosphate (R00615, EC 3.6.1.-). Catalysed by ribosome biogenesis GTPase / thiamine phosphate phosphatase: Mycch_1382.
* Thiamin diphosphate <=> Thiamin triphosphate. Thiamin diphosphate + ADP <=> Thiamin triphosphate + AMP (R11319, EC 2.7.4.3). Catalysed by adenylate kinase: Mycch_0974, Mycch_5330.
* Inositol 1-phosphate <=> myo-Inositol. Inositol 1-phosphate + H2O <=> myo-Inositol + Orthophosphate (R01185, EC 3.1.3.25). Catalysed by myo-inositol-1(or 4)-monophosphatase: Mycch_2159, Mycch_2531.
* myo-Inositol <=> 2,4,6/3,5-Pentahydroxycyclohexanone. myo-Inositol + NAD+ <=> 2,4,6/3,5-Pentahydroxycyclohexanone + NADH + H+ (R01183, EC 1.1.1.18). Catalysed by myo-inositol 2-dehydrogenase / D-chiro-inositol 1-dehydrogenase: Mycch_0311, Mycch_3452, Mycch_3462, Mycch_3469.
* 2,4,6/3,5-Pentahydroxycyclohexanone <=> 3D-3,5/4-Trihydroxycyclohexane-1,2-dione. 2,4,6/3,5-Pentahydroxycyclohexanone <=> 3D-3,5/4-Trihydroxycyclohexane-1,2-dione + H2O (R02782, EC 4.2.1.44). Catalysed by inosose dehydratase: Mycch_0310, Mycch_3453.
* 3D-3,5/4-Trihydroxycyclohexane-1,2-dione <=> 5-Deoxy-D-glucuronate. 3D-3,5/4-Trihydroxycyclohexane-1,2-dione + H2O <=> 5-Deoxy-D-glucuronate (R08603, EC 3.7.1.22). Catalysed by 3D-(3,5/4)-trihydroxycyclohexane-1,2-dione acylhydrolase (decyclizing): Mycch_3468.
* 5-Deoxy-D-glucuronate <=> 2-Deoxy-5-keto-D-gluconic acid (R08503, EC 5.3.1.30). Catalysed by 5-deoxy-glucuronate isomerase: Mycch_3467.
* 1-Phosphatidyl-D-myo-inositol <=> Phosphatidyl-myo-inositol monomannoside. GDP-D-mannose + 1-Phosphatidyl-D-myo-inositol <=> GDP + Phosphatidyl-myo-inositol monomannoside (R12038, EC 2.4.1.345). Catalysed by phosphatidyl-myo-inositol alpha-mannosyltransferase: Mycch_2289.
* Triacylated phosphatidyl-myo-inositol monomannoside <=> Triacylated phosphatidyl-myo-inositol dimannoside. GDP-D-mannose + Triacylated phosphatidyl-myo-inositol monomannoside <=> GDP + Triacylated phosphatidyl-myo-inositol dimannoside (R12041, EC 2.4.1.346). Catalysed by phosphatidyl-myo-inositol dimannoside synthase: Mycch_3190.
* Triacylated phosphatidyl-myo-inositol dimannoside <=> Triacylated phosphatidyl-myo-inositol trimannoside. GDP-D-mannose + Triacylated phosphatidyl-myo-inositol dimannoside <=> GDP + Triacylated phosphatidyl-myo-inositol trimannoside (R11994, EC 2.4.1.-). Catalysed by alpha-1,6-mannosyltransferase: Mycch_2850.
* Phosphatidyl-myo-inositol monomannoside <=> Phosphatidyl-myo-inositol dimannoside. GDP-D-mannose + Phosphatidyl-myo-inositol monomannoside <=> GDP + Phosphatidyl-myo-inositol dimannoside (R12040, EC 2.4.1.346). Catalysed by phosphatidyl-myo-inositol dimannoside synthase: Mycch_3190.
* Menaquinone <=> Menaquinol. Menaquinone + H+ + NADH <=> Menaquinol + NAD+ (R02964, EC 1.6.5.2). Catalysed by NAD(P)H dehydrogenase (quinone): Mycch_1842, Mycch_3115.
* 2-Polyprenyl-6-methoxy-1,4-benzoquinone <=> 2-Polyprenyl-3-methyl-6-methoxy-1,4-benzoquinone. 2-Polyprenyl-6-methoxy-1,4-benzoquinone + S-Adenosyl-L-methionine <=> 2-Polyprenyl-3-methyl-6-methoxy-1,4-benzoquinone + S-Adenosyl-L-homocysteine (R08774). Catalysed by demethylmenaquinone methyltransferase / 2-methoxy-6-polyprenyl-1,4-benzoquinol methylase: Mycch_0704.
* Links Ubiquinol and Ubiquinone. 2 Ubiquinol + Oxygen + 4 H+ <=> 2 Ubiquinone + 2 H2O + 4 H+ (R11325, EC 7.1.1.7). Catalysed by cytochrome bd ubiquinol oxidase subunit I: Mycch_2553; cytochrome bd ubiquinol oxidase subunit II: Mycch_2552.
* meso-2,6-Diaminoheptanedioate <=> UDP-N-acetylmuramoyl-L-alanyl-gamma-D-glutamyl-meso-2,6-diaminopimelate. ATP + UDP-N-acetylmuramoyl-L-alanyl-D-glutamate + meso-2,6-Diaminoheptanedioate <=> ADP + Orthophosphate + UDP-N-acetylmuramoyl-L-alanyl-gamma-D-glutamyl-meso-2,6-diaminopimelate (R02788, EC 6.3.2.13). Catalysed by UDP-N-acetylmuramoyl-L-alanyl-D-glutamate--2,6-diaminopimelate ligase: Mycch_3168.
* UDP-N-acetylmuramoyl-L-alanyl-gamma-D-glutamyl-meso-2,6-diaminopimelate <=> UDP-N-acetylmuramoyl-L-alanyl-D-glutamyl-6-carboxy-L-lysyl-D-alanyl-D-alanine. ATP + UDP-N-acetylmuramoyl-L-alanyl-gamma-D-glutamyl-meso-2,6-diaminopimelate + D-Alanyl-D-alanine <=> ADP + Orthophosphate + UDP-N-acetylmuramoyl-L-alanyl-D-glutamyl-6-carboxy-L-lysyl-D-alanyl-D-alanine (R04617, EC 6.3.2.10). Catalysed by UDP-N-acetylmuramoyl-tripeptide--D-alanyl-D-alanine ligase: Mycch_3167.
* UDP-N-acetylmuramoyl-L-alanyl-D-glutamyl-6-carboxy-L-lysyl-D-alanyl-D-alanine <=> Undecaprenyl-diphospho-N-acetylmuramoyl-L-alanyl-D-glutamyl-meso-2,6-diaminopimeloyl-D-alanyl-D-alanine. UDP-N-acetylmuramoyl-L-alanyl-D-glutamyl-6-carboxy-L-lysyl-D-alanyl-D-alanine + di-trans,poly-cis-Undecaprenyl phosphate <=> UMP + Undecaprenyl-diphospho-N-acetylmuramoyl-L-alanyl-D-glutamyl-meso-2,6-diaminopimeloyl-D-alanyl-D-alanine (R05630, EC 2.7.8.13). Catalysed by phospho-N-acetylmuramoyl-pentapeptide-transferase: Mycch_3166.
* Undecaprenyl-diphospho-N-acetylmuramoyl-L-alanyl-D-glutamyl-meso-2,6-diaminopimeloyl-D-alanyl-D-alanine <=> Undecaprenyl-diphospho-N-acetylmuramoyl-(N-acetylglucosamine)-L-alanyl-D-glutamyl-meso-2,6-diaminopimeloyl-D-alanyl-D-alanine. Undecaprenyl-diphospho-N-acetylmuramoyl-L-alanyl-D-glutamyl-meso-2,6-diaminopimeloyl-D-alanyl-D-alanine + UDP-N-acetyl-alpha-D-glucosamine <=> Undecaprenyl-diphospho-N-acetylmuramoyl-(N-acetylglucosamine)-L-alanyl-D-glutamyl-meso-2,6-diaminopimeloyl-D-alanyl-D-alanine + UDP (R05032, EC 2.4.1.227). Catalysed by UDP-N-acetylglucosamine--N-acetylmuramyl-(pentapeptide) pyrophosphoryl-undecaprenol N-acetylglucosamine transferase: Mycch_3163.
* UDP-glucose <=> D-Glucose 1-phosphate. UDP-glucose + H2O <=> UMP + D-Glucose 1-phosphate (R00287, EC 3.6.1.9). Catalysed by nucleoside triphosphate diphosphatase: Mycch_4174.
* Sucrose <=> D-Glucose + D-Fructose. Sucrose + H2O <=> D-Fructose + D-Glucose (R00801, EC 3.2.1.20). Catalysed by alpha-glucosidase: Mycch_2273.
* alpha,alpha-Trehalose <=> D-Glucose. alpha,alpha-Trehalose + H2O <=> 2 D-Glucose (R00010, EC 3.2.1.28). Catalysed by alpha,alpha-trehalase: Mycch_3376.
* UDP-glucose <=> alpha,alpha'-Trehalose 6-phosphate. UDP-glucose + alpha-D-Glucose 6-phosphate <=> UDP + alpha,alpha'-Trehalose 6-phosphate (R02737, EC 2.4.1.15). Catalysed by trehalose 6-phosphate synthase: Mycch_4552.
* alpha,alpha'-Trehalose 6-phosphate <=> alpha,alpha-Trehalose. alpha,alpha'-Trehalose 6-phosphate + H2O <=> alpha,alpha-Trehalose + Orthophosphate (R02778, EC 3.1.3.12). Catalysed by trehalose 6-phosphate phosphatase: Mycch_4680.
* Cellulose <=> Cellodextrin. Cellulose + H2O <=> Cellulose + Cellodextrin (R11307, EC 3.2.1.4). Catalysed by endoglucanase: Mycch_5237.
* Cellodextrin <=> Cellobiose (R11308, EC 3.2.1.4). Catalysed by endoglucanase: Mycch_5237.
* D-Glucuronolactone <=> D-Glucarate. D-Glucuronolactone + NAD+ + 2 H2O <=> D-Glucarate + NADH + H+ (R02957, EC 1.2.1.3). Catalysed by aldehyde dehydrogenase (NAD+): Mycch_0094, Mycch_0213, Mycch_1580, Mycch_1750, Mycch_1942, Mycch_1976, Mycch_2488, Mycch_3588, Mycch_4334, Mycch_4518.
* O-Succinyl-L-homoserine <=> 2-Oxobutanoate. O-Succinyl-L-homoserine + H2O <=> 2-Oxobutanoate + Succinate + Ammonia (R00999, EC 2.5.1.48). Catalysed by cystathionine gamma-synthase: Mycch_4083.
* O-Succinyl-L-homoserine <=> L-Homocysteine. O-Succinyl-L-homoserine + Hydrogen sulfide <=> L-Homocysteine + Succinate (R01288, EC 2.5.1.48, 2.5.1.-). Catalysed by cystathionine gamma-synthase: Mycch_4083; O-succinylhomoserine sulfhydrylase: Mycch_0456.

Name of this pathway: Metabolic pathways - Mycolicibacterium chubuense
KEGG pathway mcb01100
